One subsystem of 997890.6 (emmamglass/PATHGENN), a genome-scale metabolic model of Bacteroides uniformis CL03T12C37: 27 reactions and 47 genes.
The model file names no subsystems; reactions are grouped by the subsystem or pathway that their identifiers have in BiGG, VMH, KEGG or MetaCyc, so a group may be only a fragment of its pathway.
Identifiers like bfr:BF1290 are KEGG genes, often of other species, which seem to stand in for this genome's matching genes.

- Ethanol + NAD ⇌ Acetaldehyde + NADH + H+ in the cytosol. ALCOHOL-DEHYDROG-RXN (EC 1.1.1.1, 1.1.1.71), encoded by bfr:BF1290.
- ATP + CoA + Acetate → PPi + AMP + Acetyl-CoA + H+ in the cytosol. Acetyl-Coa Synthetase (EC 6.2.1.1), encoded by bun:Bun01g_03060 or rch:RUM_09930.
- CoA + Pyruvate + 2 Oxidizedferredoxin ⇌ CO2 + Acetyl-CoA + H+ + 2 Reducedferredoxin in the cytosol. pyruvate synthase (EC 1.2.7.-, 1.2.7.1), encoded by bun:Bun01g_05360 or bun:Bun01g_21700 or bun:Bun01g_05370 or bun:Bun01g_18230 or tsh:Tsac_2162 or bun:Bun01g_21680.
- ATP + CoA + Acetate ⇌ ADP + Phosphate + Acetyl-CoA in the cytosol. Acetate--Coa Ligase (Adp-Forming) (EC 6.2.1.13), encoded by thv:ADU37_CDS00650.
- 3-Phosphoglycerate ⇌ 2-Phospho-D-glycerate in the cytosol. 2-Phospho-D-glycerate 2,3-phosphomutase (EC 5.4.2.1, 5.4.2.11, 5.4.2.12), encoded by bth:BT_1105 or bun:Bun01g_13640 or bun:Bun01g_29800 or bun:Bun01g_04580.
- 2-Phospho-D-glycerate ⇌ H2O + Phosphoenolpyruvate in the cytosol. 14-3-2-protein (EC 4.2.1.11), encoded by bun:Bun01g_31720 or bun:Bun01g_20720.
- ADP + Phosphoenolpyruvate + H+ ⇌ ATP + Pyruvate in the cytosol. ATP:pyruvate 2-O-phosphotransferase (EC 2.7.1.40), encoded by bun:Bun01g_05600.
- Pyruvate + TPP + H+ → CO2 + 2-Hydroxyethyl-ThPP in the cytosol. pyruvate dehydrogenase E1 component alpha subunit (EC 1.2.4.1, 2.2.1.6, 4.1.1.1), encoded by bun:Bun01g_37760 or bun:Bun01g_37770.
- ATP + Oxaloacetate ⇌ ADP + CO2 + Phosphoenolpyruvate in the cytosol. ATP:oxaloacetate carboxy-lyase (transphosphorylating) (EC 4.1.1.49), encoded by bun:Bun01g_05450.
- Salicin + Protein N-pros-phosphohistidine ⇌ Salicin-6P + Protein histidine in the cytosol. Protein-N(pai)-phosphohistidine:sugar N(pai)-phosphotransferase (EC 2.7.1.69), encoded by cjt:EG359_20970.
- Protein N-pros-phosphohistidine + ALPHA-D-GLUCOSE ⇌ Protein histidine + 6-O-phosphonato-alpha-D-glucopyranose in the cytosol. Protein-N(pai)-phosphohistidine:sugar N(pai)-phosphotransferase (EC 2.7.1.69), encoded by cjt:EG359_20970.
- Ursin + Protein N-pros-phosphohistidine ⇌ Arbutin-6P + Protein histidine in the cytosol. Protein-N(pai)-phosphohistidine:sugar N(pai)-phosphotransferase (EC 2.7.1.69), encoded by cjt:EG359_20970.
- ATP + ALPHA-D-GLUCOSE ⇌ ADP + 6-O-phosphonato-alpha-D-glucopyranose + H+ in the cytosol. ATP:alpha-D-glucose 6-phosphotransferase (EC 2.7.1.1, 2.7.1.2), encoded by bun:Bun01g_00750 or bun:Bun01g_15990 or myl:C3E77_01360 or bun:Bun01g_02820 or vir:X953_09880 or bun:Bun01g_37250.
- 6-O-phosphonato-alpha-D-glucopyranose ⇌ 6-O-phosphonato-beta-D-fructofuranose in the cytosol. RXN-6182 (EC 5.3.1.9), encoded by bun:Bun01g_37960.
- ATP + 6-O-phosphonato-beta-D-fructofuranose ⇌ ADP + H+ + 1,6-di-O-phosphonato-beta-D-fructofuranose in the cytosol. 6-phosphofructokinase (EC 2.7.1.11), encoded by bth:BT_1102 or bun:Bun01g_37660 or bun:Bun01g_09680.
- 1,6-di-O-phosphonato-beta-D-fructofuranose ⇌ Glycerone-phosphate + Glyceraldehyde3-phosphate in the cytosol. 1,6-Diphosphofructose aldolase (EC 4.1.2.13), encoded by bth:BT_1106 or bun:Bun01g_20850.
- Glyceraldehyde3-phosphate ⇌ Glycerone-phosphate in the cytosol. Triosephosphate Isomerase (EC 5.3.1.1), encoded by peo:AS203_08950 or bun:Bun01g_00890.
- NAD + Phosphate + Glyceraldehyde3-phosphate ⇌ NADH + H+ + 1,3-Bisphospho-D-glycerate in the cytosol. 3-phosphoglyceraldehyde dehydrogenase (EC 1.2.1.12, 1.2.1.59), encoded by bun:Bun01g_17220.
- ATP + 3-Phosphoglycerate ⇌ 1,3-Bisphospho-D-glycerate + ADP in the cytosol. 3-PGK (EC 2.7.2.3), encoded by bun:Bun01g_19380.
- H2O + 1,6-di-O-phosphonato-beta-D-fructofuranose ⇌ Phosphate + 6-O-phosphonato-beta-D-fructofuranose in the cytosol. D-fructose 1,6-diphosphatase (EC 3.1.3.11), encoded by bun:Bun01g_23310.
- Dihydrolipoamide-E + NAD ⇌ Enzyme N6-(lipoyl)lysine + NADH + H+ in the cytosol. Enzyme N6-(Dihydrolipoyl)Lysine:Nad+ Oxidoreductase; Dihydrolipoyl Dehydrogenase (EC 1.8.1.4), encoded by bun:Bun01g_07790.
- H2O + Glucose-1-phosphate → Phosphate + ALPHA-D-GLUCOSE in the cytosol. Alpha-D-Glucose-1-Phosphate Phosphohydrolase (EC 3.1.3.10), encoded by bun:Bun01g_04850.
- D-Glucose ⇌ beta-D-Glucose in the cytosol. Aldose 1-epimerase (EC 5.1.3.3), encoded by bun:Bun01g_21810 or poc:NCTC13071_00871 or bun:Bun01g_08930 or bun:Bun01g_21840 or reh:H16_A2863.
- beta-D-Glucose + ATP ⇌ beta-D-Glucose 6-phosphate + ADP + H+ in the cytosol. Glucokinase (EC 2.7.1.1, 2.7.1.2), encoded by bun:Bun01g_00750 or bun:Bun01g_15990 or myl:C3E77_01360 or bun:Bun01g_02820 or vir:X953_09880 or bun:Bun01g_37250.
- D-glucose-6-phosphate ⇌ beta-D-Glucose 6-phosphate in the cytosol. Glucose-6-Phosphate Isomerase (EC 5.1.3.15, 5.3.1.9), encoded by bun:Bun01g_37960.
- beta-D-Glucose 6-phosphate ⇌ D-fructose-6-phosphate in the cytosol. Glucose-6-Phosphate Isomerase (EC 5.3.1.9), encoded by bun:Bun01g_37960.
- Glucose-1-phosphate ⇌ D-glucose-6-phosphate in the cytosol. Phosphoglucomutase (EC 5.4.2.2, 5.4.2.5), encoded by salx:SALLE_v1c03860 or bun:Bun01g_30420.

Genes: bun:Bun01g_00750, bun:Bun01g_15990, myl:C3E77_01360, bun:Bun01g_02820, vir:X953_09880, bun:Bun01g_37250, bfr:BF1290, peo:AS203_08950, bun:Bun01g_00890, bth:BT_1106, bun:Bun01g_20850, bun:Bun01g_03060, rch:RUM_09930, bth:BT_1105, bun:Bun01g_13640, bun:Bun01g_29800, bun:Bun01g_04580, bun:Bun01g_37960, bun:Bun01g_05360, bun:Bun01g_21700, bun:Bun01g_05370, bun:Bun01g_18230, tsh:Tsac_2162, bun:Bun01g_21680, cjt:EG359_20970, bun:Bun01g_31720, bun:Bun01g_20720, bun:Bun01g_07790, bth:BT_1102, bun:Bun01g_37660, bun:Bun01g_09680, bun:Bun01g_37760, bun:Bun01g_37770, bun:Bun01g_19380, bun:Bun01g_05600, bun:Bun01g_04850, bun:Bun01g_21810, poc:NCTC13071_00871, bun:Bun01g_08930, bun:Bun01g_21840, reh:H16_A2863, bun:Bun01g_17220, salx:SALLE_v1c03860, bun:Bun01g_30420, bun:Bun01g_23310, bun:Bun01g_05450, thv:ADU37_CDS00650

Subsystem: Glycolysis / Gluconeogenesis